# Phospholipid Biosynthesis (SMP0645254)

Organism: Bacteroides massiliensis
Category: Metabolite Pathway / Metabolic
Propagated by homology from SMP0001017

## Summary
Phospholipids are membrane components in E. coli. The major phospholipids of E. coli are phosphatidylethanolamine, phosphatidylglycerol, and cardiolipin. All phospholipids contain sn-glycerol-3-phosphate esterified with fatty acids at the sn-1 and sn-2 positions. The reaction starts from a glycerone phosphate (dihydroxyacetone phosphate) produced in glycolysis. The glycerone phosphate is transformed into an sn-glycerol 3-phosphate (glycerol 3 phosphate) by NADPH-driven glycerol-3-phosphate dehydrogenase. sn-Glycerol 3-phosphate is transformed to a 1-acyl-sn-glycerol 3-phosphate (lysophosphatidic acid). This can be achieved by an sn-glycerol-3-phosphate acyltransferase that interacts either with a long-chain acyl-CoA or with an acyl-[acp]. The 1-acyl-sn-glycerol 3-phosphate is transformed into a 1,2-diacyl-sn-glycerol 3-phosphate (phosphatidic acid) through a 1-acylglycerol-3-phosphate O-acyltransferase. This compound is then converted into a CPD-diacylglycerol through a CTP phosphatidate cytididyltransferase. CPD-diacylglycerol can be transformed either into an L-1-phosphatidylserine or an L-1-phosphatidylglycerol-phosphate through a phosphatidylserine synthase or a phosphatidylglycerophosphate synthase, respectively. The L-1-phosphatidylserine transforms into L-1-phosphatidylethanolamine through a phosphatidylserine decarboxylase. On the other hand, L-1-phosphatidylglycerol-phosphate gets transformed into an L-1-phosphatidyl-glycerol through a phosphatidylglycerophosphatase. These 2 products combine to produce a cardiolipin and an ethanolamine. The L-1 phosphatidyl-glycerol can also interact with cardiolipin synthase resulting in a glycerol and a cardiolipin.